Cardiolipin Biosynthesis CL(13:0/i-16:0/i-16:0/a-17:0) (SMP0198156)

Organism: Homo sapiens
Category: Metabolite Pathway / Metabolic

Summary:
Cardiolipin (CL) is an important component of the inner mitochondrial membrane where it constitutes about 20% of the total lipid composition. It is essential for the optimal function of numerous enzymes that are involved in mitochondrial energy metabolism (Wikipedia). Cardiolipin biosynthesis occurs mainly in the mitochondria, but there also exists an alternative synthesis route for CDP-diacylglycerol that takes place in the endoplasmic reticulum. This second route may supplement this pathway. All membrane-localized enzymes are coloured dark green in the image. First, dihydroxyacetone phosphate (or glycerone phosphate) from glycolysis is used by the cytosolic enzyme glycerol-3-phosphate dehydrogenase [NAD(+)] to synthesize sn-glycerol 3-phosphate. Second, the mitochondrial outer membrane enzyme glycerol-3-phosphate acyltransferase esterifies an acyl-group to the sn-1 position of sn-glycerol 3-phosphate to form 1-acyl-sn-glycerol 3-phosphate (lysophosphatidic acid or LPA). Third, the enzyme 1-acyl-sn-glycerol-3-phosphate acyltransferase converts LPA into phosphatidic acid (PA or 1,2-diacyl-sn-glycerol 3-phosphate) by esterifying an acyl-group to the sn-2 position of the glycerol backbone. PA is then transferred to the inner mitochondrial membrane to continue cardiolipin synthesis. Fourth, magnesium-dependent phosphatidate cytidylyltransferase catalyzes the conversion of PA into CDP-diacylglycerol. Fifth, CDP-diacylglycerol--glycerol-3-phosphate 3-phosphatidyltransferase synthesizes phosphatidylglycerophosphate (PGP). Sixth, phosphatidylglycerophosphatase and protein-tyrosine phosphatase dephosphorylates PGP to form phosphatidylglycerol (PG). Last, cardiolipin synthase catalyzes the synthesis of cardiolipin by transferring a phosphatidyl group from a second CDP-diacylglycerol to PG. It requires a divalent metal cation cofactor.

Proteins:
Glycerol-3-phosphate dehydrogenase [NAD(+)], cytoplasmic (GPD1, P21695); 1-Acyl-sn-glycerol-3-phosphate acyltransferase epsilon (AGPAT5, Q9NUQ2); Phosphatidate cytidylyltransferase 2 (CDS2, O95674); CDP-diacylglycerol--glycerol-3-phosphate 3-phosphatidyltransferase, mitochondrial (PGS1, Q32NB8); Phosphatidylglycerophosphatase and protein-tyrosine phosphatase 1 (PTPMT1, Q8WUK0); Cardiolipin synthase (CRLS1, Q9UJA2); Glycerol-3-phosphate acyltransferase

Genes in the diagram:
GPAM

Metabolites:
CDP-DG(i-16:0/a-17:0); Coenzyme A; Cytidine monophosphate; Cytidine triphosphate; Dihydroxyacetone phosphate; Glycerol 3-phosphate; Hydrogen Ion; Isohexadecanoyl-CoA; NAD; NADH; PG(16:0/16:0); Phosphate; Pyrophosphate; Tridecanoyl-CoA; Water

Reactions among these elements:
1. Dihydroxyacetone phosphate + NADH => Glycerol 3-phosphate + NAD; catalysed by Glycerol-3-phosphate dehydrogenase [NAD(+)], cytoplasmic (GPD1)

References:
PMID 16678169, PMID 21173190, PMID 22409430, PMID 16460752, PMID 24549054, PMID 7772607, PMID 14702039, PMID 17974005